glycolysis I (from glucose 6-phosphate) in an organism or community that the file does not name
Subsystem of DL (cumbof/muODE), a genome-scale metabolic model of an organism or community that the file does not name. It holds 44 reactions and 15 genes.

reaction | equation | compartment | EC | gene rule | PMID
rxn00459_c0: 2-phospho-D-glycerate hydro-lyase (phosphoenolpyruvate-forming) | 2-Phospho-D-glycerate ⇌ H2O + Phosphoenolpyruvate | cytosol | 4.2.1.11 | CP102280_1_1898 or CP102280_1_2083 | -
rxn00148_c0: ATP:pyruvate 2-O-phosphotransferase | H+ + ADP + Phosphoenolpyruvate → Pyruvate + ATP | cytosol | 2.7.1.40 | CP102280_1_1246 | -
rxn00147_c0: ATP:pyruvate,water phosphotransferase | H2O + Pyruvate + ATP → Phosphate + 3 H+ + AMP + Phosphoenolpyruvate | cytosol | 2.7.9.2 | - | -
rxn00304_c0: GTP:pyruvate 2-O-phosphotransferase | H+ + Phosphoenolpyruvate + GDP → Pyruvate + GTP | cytosol | 2.7.1.40 | CP102280_1_1246 | -
rxn00411_c0: CTP:pyruvate 2-O-phosphotransferase | H+ + Phosphoenolpyruvate + CDP → Pyruvate + CTP | cytosol | 2.7.1.40 | CP102280_1_1246 | -
rxn00554_c0: CTP:D-fructose-6-phosphate 1-phosphotransferase | CTP + D-fructose-6-phosphate → H+ + CDP + D-fructose-1,6-bisphosphate | cytosol | 2.7.1.11 | CP102280_1_240 or CP102280_1_75 | -
rxn00549_c0: D-Fructose-1,6-bisphosphate 1-phosphohydrolase | H2O + D-fructose-1,6-bisphosphate → Phosphate + D-fructose-6-phosphate | cytosol | 3.1.3.11 | CP102280_1_800 | -
rxn00545_c0: ATP:D-fructose-6-phosphate 1-phosphotransferase | ATP + D-fructose-6-phosphate → H+ + ADP + D-fructose-1,6-bisphosphate | cytosol | 2.7.1.11 | CP102280_1_240 or CP102280_1_75 | -
rxn00786_c0: D-fructose-1,6-bisphosphate D-glyceraldehyde-3-phosphate-lyase (glycerone-phosphate-forming) | D-fructose-1,6-bisphosphate ⇌ Glycerone-phosphate + Glyceraldehyde3-phosphate | cytosol | 4.1.2.13 | CP102280_1_2053 or CP102280_1_2339 | -
rxn00747_c0: D-glyceraldehyde-3-phosphate aldose-ketose-isomerase | Glyceraldehyde3-phosphate ⇌ Glycerone-phosphate | cytosol | 5.3.1.1 | CP102280_1_1507 or CP102280_1_2360 | -
rxn01334_c0: Sedoheptulose 1,7-bisphosphate D-glyceraldehyde-3-phosphate-lyase | Sedoheptulose 1,7-bisphosphate ⇌ Glycerone-phosphate + D-Erythrose4-phosphate | cytosol | 4.1.2.13 | CP102280_1_2053 or CP102280_1_2339 | -
rxn01870_c0: D-Fructose 1-phosphate D-glyceraldehyde-3-phosphate-lyase | D-fructose-1-phosphate ⇌ Glycerone-phosphate + D-Glyceraldehyde | cytosol | 4.1.2.13 | CP102280_1_2053 or CP102280_1_2339 | -
rxn15116_c0: beta-D-fructose-1,6-bisphosphate D-glyceraldehyde-3-phosphate-lyase (glycerone-phosphate-forming) | 1,6-di-O-phosphonato-beta-D-fructofuranose ⇌ Glycerone-phosphate + Glyceraldehyde3-phosphate | cytosol | 4.1.2.13 | CP102280_1_2053 or CP102280_1_2339 | -
rxn00781_c0: D-Glyceraldehyde-3-phosphate:NAD+ oxidoreductase(phosphorylating) | Phosphate + NAD + Glyceraldehyde3-phosphate ⇌ H+ + NADH + 1,3-Bisphospho-D-glycerate | cytosol | 1.2.1.12 | CP102280_1_118 or CP102280_1_1509 | -
rxn01100_c0: ATP:3-phospho-D-glycerate 1-phosphotransferase | ATP + 3-Phosphoglycerate ⇌ ADP + 1,3-Bisphospho-D-glycerate | cytosol | 2.7.2.3 | CP102280_1_1508 | -
rxn01216_c0: 3-phospho-D-glycerate 1,2-phosphomutase | H+ + 1,3-Bisphospho-D-glycerate → DPG | cytosol | 5.4.2.11 | - | -
rxn01104_c0: 2,3-bisphospho-D-glycerate 2-phosphohydrolase | H2O + DPG → Phosphate + 2 H+ + 3-Phosphoglycerate | cytosol | 5.4.2.11 | - | -
rxn01106_c0: 2-Phospho-D-glycerate 2,3-phosphomutase | 2-Phospho-D-glycerate ⇌ 3-Phosphoglycerate | cytosol | 5.4.2.12 | CP102280_1_1506 | -
rxn00556_c0: UTP:D-fructose-6-phosphate 1-phosphotransferase | UTP + D-fructose-6-phosphate → H+ + UDP + D-fructose-1,6-bisphosphate | cytosol | 2.7.1.11 | CP102280_1_240 or CP102280_1_75 | -
rxn00557_c0: ITP:D-fructose-6-phosphate 1-phosphotransferase | ITP + D-fructose-6-phosphate → H+ + IDP + D-fructose-1,6-bisphosphate | cytosol | 2.7.1.11 | CP102280_1_240 or CP102280_1_75 | -
rxn00517_c0: ITP:pyruvate 2-O-phosphotransferase | H+ + Phosphoenolpyruvate + IDP → Pyruvate + ITP | cytosol | 2.7.1.40 | CP102280_1_1246 | -
rxn01348_c0: ITP:Sedoheptulose 7-phosphate 1-phosphotransferase | ITP + Sedoheptulose7-phosphate → H+ + IDP + Sedoheptulose 1,7-bisphosphate | cytosol | 2.7.1.11 | CP102280_1_240 or CP102280_1_75 | -
rxn02317_c0: ITP:D-Tagatose 6-phosphate 1-phosphotransferase | ITP + D-Tagatose 6-phosphate → H+ + IDP + D-Tagatose 1,6-biphosphate | cytosol | 2.7.1.11 | CP102280_1_240 or CP102280_1_75 | -
rxn15066_c0: ITP:D-fructose-6-phosphate 1-phosphotransferase | ITP + 6-O-phosphonato-beta-D-fructofuranose → H+ + IDP + 1,6-di-O-phosphonato-beta-D-fructofuranose | cytosol | 2.7.1.11 | CP102280_1_240 or CP102280_1_75 | -
rxn15494_c0: beta-D-Fructose 1,6-bisphosphate 1-phosphohydrolase | H2O + 1,6-di-O-phosphonato-beta-D-fructofuranose → Phosphate + 6-O-phosphonato-beta-D-fructofuranose | cytosol | 3.1.3.11 | CP102280_1_800 | -
rxn15063_c0: CTP:D-fructose-6-phosphate 1-phosphotransferase | CTP + 6-O-phosphonato-beta-D-fructofuranose → H+ + CDP + 1,6-di-O-phosphonato-beta-D-fructofuranose | cytosol | 2.7.1.11 | CP102280_1_240 or CP102280_1_75 | -
rxn33589_c0: Fructose-bisphosphatase | H2O + 1,6-di-O-phosphonato-beta-D-fructofuranose → Phosphate + D-fructose-6-phosphate | cytosol | 3.1.3.11 | CP102280_1_800 | -
rxn00558_c0: D-glucose-6-phosphate aldose-ketose-isomerase | D-glucose-6-phosphate ⇌ D-fructose-6-phosphate | cytosol | 5.3.1.9 | CP102280_1_2440 | -
rxn02380_c0: beta-D-Glucose 6-phosphate ketol-isomerase | beta-D-Glucose 6-phosphate ⇌ D-fructose-6-phosphate | cytosol | 5.3.1.9 | CP102280_1_2440 | -
rxn15065_c0: UTP:D-fructose-6-phosphate 1-phosphotransferase | UTP + 6-O-phosphonato-beta-D-fructofuranose → H+ + UDP + 1,6-di-O-phosphonato-beta-D-fructofuranose | cytosol | 2.7.1.11 | CP102280_1_240 or CP102280_1_75 | -
rxn15364_c0: alpha-D-Glucose 6-phosphate ketol-isomerase | 6-O-phosphonato-alpha-D-glucopyranose ⇌ 6-O-phosphonato-beta-D-fructofuranose | cytosol | 5.3.1.9 | CP102280_1_2440 | -
rxn15493_c0: ATP:D-fructose-6-phosphate 1-phosphotransferase | ATP + 6-O-phosphonato-beta-D-fructofuranose → H+ + ADP + 1,6-di-O-phosphonato-beta-D-fructofuranose | cytosol | 2.7.1.11 | CP102280_1_240 or CP102280_1_75 | -
rxn01346_c0: CTP:Sedoheptulose 7-phosphate 1-phosphotransferase | CTP + Sedoheptulose7-phosphate → H+ + CDP + Sedoheptulose 1,7-bisphosphate | cytosol | 2.7.1.11 | CP102280_1_240 or CP102280_1_75 | -
rxn02315_c0: CTP:D-Tagatose 6-phosphate 1-phosphotransferase | CTP + D-Tagatose 6-phosphate → H+ + CDP + D-Tagatose 1,6-biphosphate | cytosol | 2.7.1.11 | CP102280_1_240 or CP102280_1_75 | -
rxn00460_c0: UTP:pyruvate 2-O-phosphotransferase | H+ + UDP + Phosphoenolpyruvate → Pyruvate + UTP | cytosol | 2.7.1.40 | CP102280_1_1246 | -
rxn01347_c0: UTP:Sedoheptulose 7-phosphate 1-phosphotransferase | UTP + Sedoheptulose7-phosphate → H+ + UDP + Sedoheptulose 1,7-bisphosphate | cytosol | 2.7.1.11 | CP102280_1_240 or CP102280_1_75 | -
rxn02316_c0: UTP:D-Tagatose 6-phosphate 1-phosphotransferase | UTP + D-Tagatose 6-phosphate → H+ + UDP + D-Tagatose 1,6-biphosphate | cytosol | 2.7.1.11 | CP102280_1_240 or CP102280_1_75 | -
rxn00840_c0: dATP:pyruvate 2-O-phosphotransferase | H+ + Phosphoenolpyruvate + dADP → Pyruvate + dATP | cytosol | 2.7.1.40 | CP102280_1_1246 | -
rxn01354_c0: dGTP:pyruvate 2-O-phosphotransferase | H+ + Phosphoenolpyruvate + dGDP → Pyruvate + dGTP | cytosol | 2.7.1.40 | CP102280_1_1246 | -
rxn01667_c0: NTP:pyruvate O2-phosphotransferase | H+ + Phosphoenolpyruvate + NDP → Pyruvate + NTP | cytosol | 2.7.1.40 | CP102280_1_1246 | -
rxn01343_c0: ATP:Sedoheptulose 7-phosphate 1-phosphotransferase | ATP + Sedoheptulose7-phosphate → H+ + ADP + Sedoheptulose 1,7-bisphosphate | cytosol | 2.7.1.11 | CP102280_1_240 or CP102280_1_75 | -
rxn01977_c0: alpha-D-Glucose 6-phosphate ketol-isomerase | D-glucose-6-phosphate ⇌ beta-D-Glucose 6-phosphate | cytosol | 5.3.1.9 | CP102280_1_2440 | -
rxn02314_c0: ATP:D-tagatose-6-phosphate 1-phosphotransferase | ATP + D-Tagatose 6-phosphate → H+ + ADP + D-Tagatose 1,6-biphosphate | cytosol | 2.7.1.11 | CP102280_1_240 or CP102280_1_75 | -
rxn02936_c0: 3-Phospho-D-erythronate hydro-lyase | 3-Phospho-D-erythronate ⇌ H2O + Phosphoenol-4-deoxy-3-tetrulosonate | cytosol | 4.2.1.11 | CP102280_1_1898 or CP102280_1_2083 | -

Genes: CP102280_1_1246, CP102280_1_1898, CP102280_1_2083, CP102280_1_240, CP102280_1_75, CP102280_1_800, CP102280_1_2440, CP102280_1_1507, CP102280_1_2360, CP102280_1_118, CP102280_1_1509, CP102280_1_2053, CP102280_1_2339, CP102280_1_1508, CP102280_1_1506